One subsystem of ArabidopsisCoreModel (emilpaulitz/PCM), a genome-scale metabolic model of Arabidopsis thaliana: 3 reactions and 5 genes.

- 2 H+ + Adenosine 5-phosphate + Dimethylallyl_diphosphate → Diphosphate, Pyrophosphate + N6-Prenyladenosine 5'-phosphate in the chloroplast. 2-isopentenyl-diphosphate:AMP delta2-isopentenyltransferase (EC 2.5.1.27), encoded by IPT6 [At1g25410] or IPT1 [At1g68460]. KEGG R04038.
- 3 H+ + ADP + Dimethylallyl_diphosphate → Diphosphate, Pyrophosphate + N6-Prenyladenosine 5'-diphosphate in the chloroplast. dimethylallyl-diphosphate:ADP dimethylallyltransferase (EC 2.5.1.112), encoded by IPT6 [At1g25410] or IPT8 [At3g19160] or IPT3 [At3g63110] or IPT5 [At5g19040]. KEGG R08052.
- 4 H+ + ATP + Dimethylallyl_diphosphate → Diphosphate, Pyrophosphate + N6-Prenyladenosine 5'-triphosphate in the chloroplast. dimethylallyl-diphosphate:ATP dimethylallyltransferase (EC 2.5.1.112), encoded by IPT6 [At1g25410] or IPT8 [At3g19160] or IPT3 [At3g63110] or IPT5 [At5g19040]. KEGG R08051.

Genes: IPT6, IPT1, IPT8, IPT3, IPT5

Subsystem: cytokinin biosynthesis,MetaCyc:trans-zeatin biosynthesis